Alanine, aspartate and glutamate metabolism - Acidithiobacillus ferrooxidans ATCC 23270
KEGG pathway afr00250
Organism: Acidithiobacillus ferrooxidans ATCC 23270 (Prokaryotes > Bacteria > other Pseudomonadota > Acidithiobacillus)
Genes are placed on KEGG's reference pathway by orthology. The organism may not use every step.
Class: Metabolism > Amino acid metabolism

Reactions
Succinate semialdehyde => Succinate. Succinate semialdehyde + NAD+ + H2O <=> Succinate + NADH + H+ (R00713, EC 1.2.1.16). Catalysed by succinate-semialdehyde dehydrogenase / glutarate-semialdehyde dehydrogenase: AFE_1546.
Succinate semialdehyde => Succinate. Succinate semialdehyde + NADP+ + H2O <=> Succinate + NADPH + H+ (R00714, EC 1.2.1.16, 1.2.1.79). Catalysed by succinate-semialdehyde dehydrogenase / glutarate-semialdehyde dehydrogenase: AFE_1546.
L-Glutamate <=> Ammonia + 2-Oxoglutarate. L-Glutamate + NADP+ + H2O <=> 2-Oxoglutarate + Ammonia + NADPH + H+ (R00248, EC 1.4.1.13). Catalysed by glutamate synthase (NADPH) large chain: gltB (AFE_0730); glutamate synthase (NADPH) small chain: gltD (AFE_0729).
L-Glutamine + 2-Oxoglutarate => L-Glutamate. 2 L-Glutamate + NADP+ <=> L-Glutamine + 2-Oxoglutarate + NADPH + H+ (R00114, EC 1.4.1.13). Catalysed by glutamate synthase (NADPH) large chain: gltB; glutamate synthase (NADPH) small chain: gltD.
L-Glutamate => L-Glutamine. ATP + L-Glutamate + Ammonia <=> ADP + Orthophosphate + L-Glutamine (R00253, EC 6.3.1.2). Catalysed by glutamine synthetase: glnA (AFE_0466).
L-Glutamine => Ammonia + L-Glutamate. L-Glutamine + H2O <=> L-Glutamate + Ammonia (R00256, EC 6.3.5.5). Catalysed by carbamoyl-phosphate synthase large subunit: carB (AFE_0639); carbamoyl-phosphate synthase small subunit: carA (AFE_0640).
L-Glutamine => Carbamoyl phosphate. 2 ATP + L-Glutamine + HCO3- + H2O <=> 2 ADP + Orthophosphate + L-Glutamate + Carbamoyl phosphate (R00575, EC 6.3.5.5). Catalysed by carbamoyl-phosphate synthase large subunit: carB; carbamoyl-phosphate synthase small subunit: carA.
L-Glutamine => D-Glucosamine 6-phosphate. L-Glutamine + D-Fructose 6-phosphate <=> L-Glutamate + D-Glucosamine 6-phosphate (R00768, EC 2.6.1.16). Catalysed by glutamine---fructose-6-phosphate transaminase (isomerizing): glmS (AFE_3200).
L-Glutamine => 5-Phosphoribosylamine. 5-Phosphoribosylamine + Diphosphate + L-Glutamate <=> L-Glutamine + 5-Phospho-alpha-D-ribose 1-diphosphate + H2O (R01072, EC 2.4.2.14). Catalysed by amidophosphoribosyltransferase: purF (AFE_2064).
L-Aspartate <=> Oxaloacetate. L-Aspartate + 2-Oxoglutarate <=> Oxaloacetate + L-Glutamate (R00355, EC 2.6.1.1). Catalysed by aspartate aminotransferase: aspC (AFE_2022).
L-Aspartate => Oxaloacetate. L-Aspartate + H2O + Oxygen <=> Oxaloacetate + Ammonia + Hydrogen peroxide (R00357, EC 1.4.3.16). Catalysed by L-aspartate oxidase: nadB (AFE_1392).
L-Aspartate <=> L-Asparagine. ATP + L-Aspartate + L-Glutamine + H2O <=> AMP + Diphosphate + L-Asparagine + L-Glutamate (R00578, EC 6.3.5.4). Catalysed by asparagine synthase (glutamine-hydrolysing): asnB (AFE_1353).
L-Aspartate => N6-(1,2-Dicarboxyethyl)-AMP. GTP + IMP + L-Aspartate <=> GDP + Orthophosphate + N6-(1,2-Dicarboxyethyl)-AMP (R01135, EC 6.3.4.4). Catalysed by adenylosuccinate synthase: purA (AFE_1889).
N6-(1,2-Dicarboxyethyl)-AMP => Fumarate. N6-(1,2-Dicarboxyethyl)-AMP <=> Fumarate + AMP (R01083, EC 4.3.2.2). Catalysed by adenylosuccinate lyase: purB (AFE_2356).
L-Aspartate => N-Carbamoyl-L-aspartate. Carbamoyl phosphate + L-Aspartate <=> Orthophosphate + N-Carbamoyl-L-aspartate (R01397, EC 2.1.3.2). Catalysed by aspartate carbamoyltransferase catalytic subunit: pyrB (AFE_3059).
L-Aspartate => N-(L-Arginino)succinate. ATP + L-Citrulline + L-Aspartate <=> AMP + Diphosphate + N-(L-Arginino)succinate (R01954, EC 6.3.4.5). Catalysed by argininosuccinate synthase: argG (AFE_0404).
N-(L-Arginino)succinate => Fumarate. N-(L-Arginino)succinate <=> Fumarate + L-Arginine (R01086, EC 4.3.2.1). Catalysed by argininosuccinate lyase: argH (AFE_3277).

Compounds on the reference map, across all species
Ammonia; Pyruvate; L-Glutamate; 2-Oxoglutarate; Oxaloacetate; L-Alanine; Succinate; L-Aspartate; L-Glutamine; Fumarate; L-Asparagine; Citrate; Carbamoyl phosphate; Succinate semialdehyde; 4-Aminobutanoate; D-Glucosamine 6-phosphate; D-Aspartate; N-Carbamoyl-L-aspartate; 2-Oxoglutaramate; N-Acetyl-L-aspartate; 2-Oxosuccinamate; 5-Phosphoribosylamine; N-(L-Arginino)succinate; N6-(1,2-Dicarboxyethyl)-AMP; (S)-1-Pyrroline-5-carboxylate; N-Acetylaspartylglutamate; beta-Citryl-L-glutamate; N-Acetylaspartylglutamylglutamate

Related pathways
Glycolysis / Gluconeogenesis; Citrate cycle (TCA cycle); Arginine biosynthesis; Purine metabolism; Pyrimidine metabolism; Glycine, serine and threonine metabolism; Monobactam biosynthesis; Lysine biosynthesis; Arginine and proline metabolism; Histidine metabolism; beta-Alanine metabolism; D-Amino acid metabolism; Glutathione metabolism; Amino sugar and nucleotide sugar metabolism; Pyruvate metabolism; Glyoxylate and dicarboxylate metabolism; Butanoate metabolism; C5-Branched dibasic acid metabolism; Nicotinate and nicotinamide metabolism; Pantothenate and CoA biosynthesis; Porphyrin metabolism; Nitrogen metabolism
